# Triacylglycerol Degradation TG(18:3(6Z,9Z,12Z)/18:0/22:0) (SMP0013210, PW014074)

Organism: Arabidopsis thaliana
Category: Metabolite Pathway / Metabolic

## Description
In higher plants, the primary seed storage reserve is triacylglycerol rather than carbohydrates. Thus, triacylglycerol degradation is an important pathway from which plants obtain energy for growth. First, triacylglycerol lipase, an enzyme localized to the oil body (storage vacuole) membrane, catalyzes the conversion of a triglyceride into a 1,2-diglyceride. Second, the predicted enzyme diglyceride lipase (coloured orange in the image) is theorized to catalyze the conversion of a 1,2-diglyceride iinto a 2-acylglycerol. Third, a 2-acylglycerol is spontaneously converted into a 1-monoglyceride. Fourth, acylhydrolase catalyzes the conversion of a 1-monoglyceride into glycerol. Fifth, glycerol kinase catalyzes the conversion of glycerol into glycerol 3-phosphate. Sixth, glycerol-3-phosphate dehydrogenase (coloured dark green in the image), localized to the mitochondrial inner membrane, catalyzes the conversion of glycerol 3-phosphate into glycerone phosphate.

## Reactions
1. Water + TG(18:3(6Z,9Z,12Z)/18:0/22:0) => Hydrogen Ion + Behenic acid + DG(18:3(6Z,9Z,12Z)/18:0/0:0); catalysed by triacylglycerol lipase (SDP1); EC 3.1.1.3
2. Water + DG(18:3(6Z,9Z,12Z)/18:0/0:0) => Gamma-Linolenic acid + Hydrogen Ion + MG(0:0/18:0/0:0); catalysed by diglyceride lipase (?); EC 3.1.1.34/3.1.1.79
3. MG(0:0/18:0/0:0) => MG(18:0/0:0/0:0); spontaneous
4. Water + MG(18:0/0:0/0:0) => Glycerol + Stearic acid + Hydrogen Ion; catalysed by acylhydrolase (DSEL); EC 3.1.1.23
5. Glycerol + Adenosine triphosphate <=> Adenosine diphosphate + Hydrogen Ion + Glycerol 3-phosphate; catalysed by glycerol kinase (NHO1); EC 2.7.1.30
6. Transport: Glycerol 3-phosphate [Cytosol] => Glycerol 3-phosphate [Mitochondrial Inner Membrane]; transporter: glycerol 3-phosphate transporter (?)
7. Glycerol 3-phosphate + an electron-transfer quinone => Glycerone phosphate + electron-transfer quinol; catalysed by glycerol-3-phosphate dehydrogenase (SDP6); EC 1.1.5.3

## Linked pathways
diacylglycerol and triacylglycerol biosynthesis via TG(18:3(6Z,9Z,12Z)/18:0/22:0)

## Proteins
glycerol kinase (NHO1, Q9M8L4); acylhydrolase (DSEL, O49523); glycerol 3-phosphate transporter (?, Z0Z000); glycerol-3-phosphate dehydrogenase (SDP6, Q9SS48); diglyceride lipase (?, Z0Z000); triacylglycerol lipase (SDP1, Q9LZA6)

## Metabolites
Adenosine diphosphate; Adenosine triphosphate; Behenic acid; DG(18:3(6Z,9Z,12Z)/18:0/0:0); Gamma-Linolenic acid; Glycerol; Glycerol 3-phosphate; Glycerone phosphate; Hydrogen Ion; MG(0:0/18:0/0:0); MG(18:0/0:0/0:0); Stearic acid; TG(18:3(6Z,9Z,12Z)/18:0/22:0); Water; an electron-transfer quinone; electron-transfer quinol

## References
PMID 22303259, PMID 21477884, PMID 14756771, PMID 12586344, PMID 11130712, PMID 27862469, PMID 11130713